Leukotriene metabolism in Homo sapiens (part 1 of 2)
Subsystem of Generic genome-scale metabolic model of Homo sapiens (lalith747/se23ucab012-imat-metabolic-pipeline), a genome-scale metabolic model of Homo sapiens. It holds 170 reactions and 180 genes.

reaction | equation | compartment | EC | gene rule | PMID
gamma-glutamyltransferase (leukotriene C4) | H+ + leukotriene C4 -> 5-L-gamma-glutamyl + LTD4 | extracellular | 2.3.2.2 | GGT5 or GGT1 or GGTLC2 or GGT7 or GGTLC1 or GGT6 | 6122208
membrane dipeptidase (LTD4) | H2O + LTD4 -> glycine + leukotriene E4 | extracellular | 3.4.13.19 | DPEP1 or DPEP2 | 3563417, 6293969
N-acetyl-LTE4 to leukotriene E4 conversion | CoA + H+ + N-acetyl-LTE4 <-> acetyl-CoA + leukotriene E4 | cytosol | 2.3.1.- | LPCAT2 or NAT14 or SH3GLB1 or ZDHHC8 or NAA10 or ZDHHC15 or ZDHHC2 or NAT9 or NAA40 or LPCAT3 or NAA60 or MBOAT7 or PLAAT2 or ZDHHC4 or ESCO1 or LPCAT1 or ZDHHC7 or ZDHHC5 or ZDHHC1 or ZDHHC12 or ZDHHC3 or NAT16 or ESCO2 or LCLAT1 or ZDHHC14 or ZDHHC21 or ZDHHC13 or MBOAT4 or SATL1 or ZDHHC9 or ZDHHC11 or ZDHHC11B | 9870464, 9755286, 10833489, 9526099
leukotriene E4 to 11-trans-LTE4 conversion | H+ + leukotriene E4 -> 11-trans-LTE4 | cytosol | - | - | -
N-acetyl-LTE4 to leukotriene E4 conversion | CoA + H+ + N-acetyl-LTE4 <-> acetyl-CoA + leukotriene E4 | nucleus | 2.3.1.- | ZDHHC6 or LPCAT2 or NAT14 or SH3GLB1 or ZDHHC8 or NAA10 or PORCN or ZDHHC15 or PLA2G15 or ZDHHC2 or NAA60 or PLAAT2 or ESCO1 or MBOAT2 or NAT8 or LPCAT1 or ZDHHC7 or ZDHHC1 or ZDHHC3 or ZDHHC19 or NAT16 or MBOAT1 or ZDHHC24 or ZDHHC14 or ZDHHC21 or ZDHHC13 or ZDHHC22 or SATL1 or ZDHHC17 or ZDHHC9 or ZDHHC11 or ZDHHC11B or NAA80 | 9870464, 9755286, 10833489, 9526099
arachidonate 12-lipoxygenase (5,6-epoxytetraene) | 5,6-epoxytetraene + H2O + NADP+ <-> H+ + leukotriene A4 + NADPH + O2 | cytosol | 1.13.11.31, 1.13.11.34 | ALOX5 or ALOX12 | 10224163, 9870464, 11323741
(7E,9E,11Z,14Z)-(5S,6S)-5,6-Epoxyicosa-7,9,11,14-tetraenoate hydrolase | H2O + leukotriene A4 -> leukotriene B4 | cytosol | 3.3.2.6, 3.4.11.6 | LTA4H or RNPEP | 6490615, 2995393
carbonyl reductase (NADPH) (leukotriene B4) | leukotriene B4 + NAD+ -> 12-keto-LTB4 + H+ + NADH | cytosol | 1.1.1.184 | DHRS4 or CBR1 or CBR3 | 9862787, 11368003, 9799565
leukotriene-B4 20-monooxygenase (12-keto-LTB4) | 12-keto-LTB4 + H+ + NADPH + O2 -> 12-oxo-20-hydroxy-LTB4 + H2O + NADP+ | cytosol | 1.14.14.94 | CYP4F11 or CYP4F22 or CYP4F2 or CYP4F8 or CYP4F3 | 9799565, 9862787, 11368003
leukotriene-B4 20-monooxygenase (12-oxo-20-hydroxy-LTB4) | 12-oxo-20-hydroxy-LTB4 + H+ + NADPH + O2 -> 12-oxo-20-dihydroxy-LTB4 + H2O + NADP+ | cytosol | 1.14.14.94 | CYP4F11 or CYP4F22 or CYP4F2 or CYP4F8 or CYP4F3 | 9799565, 9862787, 11368003
leukotriene-B4 20-monooxygenase (12-oxo-20-dihydroxy-LTB4) | 12-oxo-20-dihydroxy-LTB4 + H+ + NADPH + O2 -> 12-oxo-20-trihydroxy-LTB4 + H2O + NADP+ | cytosol | 1.14.14.94 | CYP4F11 or CYP4F22 or CYP4F2 or CYP4F8 or CYP4F3 | 9799565, 9862787, 11368003
12-oxo-20-carboxy-LTB4 hydrolysis | 12-oxo-20-carboxy-LTB4 + H+ + H2O <-> 12-oxo-20-trihydroxy-LTB4 | cytosol | - | - | 9799565, 9862787, 11368003
12,20-dioxo-LTB4 hydrolysis | 12,20-dioxo-LTB4 + H2O <-> 12-oxo-20-dihydroxy-LTB4 | cytosol | - | - | 9799565, 9862787, 11368003
glutathione transferase (12-keto-LTB4) | 12-keto-LTB4 + GSH <-> 12-oxo-c-LTB3 | cytosol | 2.5.1.18 | MGST1 or GSTO2 or GSTP1 or MGST2 or GSTZ1 or GSTT2B or GSTM1 or GSTM5 or GSTM3 or MGST3 or GSTO1 or HPGDS or GSTM4 or GSTA4 or GSTA3 or GSTA5 or GSTK1 or GSTM2 or GSTA1 or GSTA2 | 8244977
carbonyl reductase (NADPH) (10,11-dihydro-12R-hydroxy-LTC4) | 10,11-dihydro-12R-hydroxy-LTC4 + NADP+ <-> 12-oxo-c-LTB3 + H+ + NADPH | cytosol | 1.1.1.184 | DHRS4 or CBR1 or CBR3 | 8244977
12-keto-LTB4 reduction | 12-keto-LTB4 + H+ + NADH -> 10,11-dihydro-12-oxo-LTB4 + NAD+ | cytosol | 1.3.1.- | PTGR1 or HSD17B12 or TECRL | 9862787, 8244977
carbonyl reductase (NADPH) (10,11-dihydro-12-oxo-LTB4) | 10,11-dihydro-12-oxo-LTB4 + H+ + NADPH -> 10,11-dihydro-LTB4 + NADP+ | cytosol | 1.1.1.184 | DHRS4 or CBR1 or CBR3 | 9862787, 8244977
leukotriene-B4 20-monooxygenase (10,11-dihydro-LTB4) | 10,11-dihydro-LTB4 + H+ + NADPH + O2 -> 20-OH-10,11-dihydro-LTB4 + H2O + NADP+ | cytosol | 1.14.14.94 | CYP4F11 or CYP4F22 or CYP4F2 or CYP4F8 or CYP4F3 | 9862787, 8244977
leukotriene-B4 20-monooxygenase (20-OH-10,11-dihydro-LTB4) | 20-OH-10,11-dihydro-LTB4 + H+ + NADPH + O2 -> 10,11-dihydro-20-dihydroxy-LTB4 + H2O + NADP+ | cytosol | 1.14.14.94 | CYP4F11 or CYP4F22 or CYP4F2 or CYP4F8 or CYP4F3 | 9862787, 8244977
leukotriene-B4 20-monooxygenase (10,11-dihydro-20-dihydroxy-LTB4) | 10,11-dihydro-20-dihydroxy-LTB4 + H+ + NADPH + O2 -> 10,11-dihydro-20-trihydroxy-LTB4 + H2O + NADP+ | cytosol | 1.14.14.94 | CYP4F11 or CYP4F22 or CYP4F2 or CYP4F8 or CYP4F3 | 9862787, 8244977
10,11-dihydro-20-trihydroxy-LTB4 to 20-COOH-10,11-dihydro-LTB4 conversion | 10,11-dihydro-20-trihydroxy-LTB4 <-> 20-COOH-10,11-dihydro-LTB4 + H+ + H2O | cytosol | - | - | -
carbonyl reductase (NADPH) (20-COOH-10,11-dihydro-LTB4) | 20-COOH-10,11-dihydro-LTB4 + NADP+ -> 20-COOH-LTB4 + H+ + NADPH | cytosol | 1.1.1.184 | DHRS4 or CBR1 or CBR3 | 9862787, 8847485
aldehyde dehydrogenase (NAD(+)) (20-COOH-LTB4) | 20-COOH-LTB4 + 2 H+ + NADH <-> 20-oxo-LTB4 + H2O + NAD+ | cytosol | 1.2.1.3 | ALDH3A2 or ALDH2 or ALDH1B1 or ALDH9A1 or ALDH7A1 | 9799565, 9862787, 11368003
alcohol dehydrogenase (20-OH-LTB4) | 20-OH-LTB4 + NAD+ <-> 20-oxo-LTB4 + H+ + NADH | cytosol | 1.1.1.1 | ADHFE1 or ADH6 or ADH1A or ADH7 or ADH5 or ADH4 or ADH1C | 9862787, 11368003, 9799565
long-chain-fatty-acid-CoA ligase (20-COOH-LTB4) | 20-COOH-LTB4 + ATP + CoA -> 20-CoA-20-oxo-LTB4 + AMP + PPi | cytosol | 6.2.1.3 | ACSL4 or ACSBG1 or ACSL3 or ACSBG2 or SLC27A2 or ACSL1 or ACSL6 or ACSL5 | 9784915
long-chain-fatty-acid-CoA ligase (10,11-dihydro-LTB4) | 10,11-dihydro-LTB4 + ATP + CoA -> 10,11-dihydro-LTB4-CoA + AMP + PPi | cytosol | 6.2.1.3 | ACSL4 or ACSBG1 or ACSL3 or ACSBG2 or SLC27A2 or ACSL1 or ACSL6 or ACSL5 | 9784915
10,11-dihydro-12-epi-LTB4 to 10,11-dihydro-LTB4 conversion | 10,11-dihydro-12-epi-LTB4 <-> 10,11-dihydro-LTB4 | cytosol | - | - | 9862787, 8244977
carbonyl reductase (NADPH) (10,11-dihydro-12-epi-LTB4) | 10,11-dihydro-12-epi-LTB4 + NADP+ <-> 10,11-dihydro-12-oxo-LTB4 + H+ + NADPH | cytosol | 1.1.1.184 | DHRS4 or CBR1 or CBR3 | -
cytochrome P450 (leukotriene B4) | H+ + leukotriene B4 + NADPH + O2 -> 20-OH-LTB4 + H2O + NADP+ | cytosol | 1.14.14.94 | CYP4F11 or CYP4F22 or CYP4F2 or CYP4F8 or CYP4F3 | -
cytochrome P450 (20-OH-LTB4) | 20-OH-LTB4 + H+ + NADPH + O2 -> 20-dihydroxy-LTB4 + H2O + NADP+ | cytosol | 1.14.14.94 | CYP4F11 or CYP4F22 or CYP4F2 or CYP4F8 or CYP4F3 | 9799565, 9862787, 11368003
leukotriene-B4 20-monooxygenase (20-dihydroxy-LTB4) | 20-dihydroxy-LTB4 + H+ + NADPH + O2 -> 20-trihydroxy-LTB4 + H2O + NADP+ | cytosol | 1.14.14.94 | CYP4F11 or CYP4F22 or CYP4F2 or CYP4F8 or CYP4F3 | 9799565, 9862787, 11368003
leukotriene C4 synthase (GSH) | GSH + leukotriene A4 -> leukotriene C4 | cytosol | 4.4.1.20 | LTC4S | 8052639, 7937884
leukotriene-C4 hydrolase | H2O + leukotriene C4 -> glutamate + LTD4 | cytosol | 2.3.2.2 | GGT5 or GGT1 or GGTLC2 or GGT7 or GGT6 or GGTLC3 | 1968061
leukotriene A4 hydrolysis | H2O + leukotriene A4 -> 12-epi-LTB4 | cytosol | - | - | -
arachidonate 12-lipoxygenase (leukotriene A4) | H+ + leukotriene A4 + NADPH + O2 -> 5,6-epoxytetraene + H2O + NADP+ | nucleus | 1.13.11.31, 1.13.11.34 | ALOX5 or ALOX12 | 10224163, 9870464, 11323741
13,14-dihydro-15-oxo-lipoxin A4 oxidation | 13,14-dihydro-15-oxo-lipoxin A4 + NADP+ <-> 15-oxo-lipoxin A4 + H+ + NADPH | cytosol | 1.1.1.- | HSD3B7 or DHRS2 or HTATIP2 or MDH1B or RDH12 or CBR4 or CTBP1 or BDH2 or HSD11B1L or SDR9C7 or SDR16C5 or SDR42E2 or SDR42E1 or WWOX or AKR1C1 or ADH5 or AKR1B10 or HSD17B11 or AKR1C4 or HSD17B8 or AKR1B15 or RDH14 | 10837478
15-hydroxyprostaglandin dehydrogenase (15-oxo-lipoxin A4) | 15-oxo-lipoxin A4 + H+ + NADH <-> lipoxin A4 + NAD+ | cytosol | 1.1.1.141 | HPGD | -
15-hydroxyprostaglandin dehydrogenase (13,14-dihydro-15-oxo-lipoxin A4) | 13,14-dihydro-15-oxo-lipoxin A4 + H+ + NADPH <-> 13,14-dihydro-lipoxin A4 + NADP+ | cytosol | 1.1.1.141 | HPGD | -
carbonyl reductase (NADPH) (leukotriene B4) | leukotriene B4 + NAD+ -> 12-keto-LTB4 + H+ + NADH | mitochondria | 1.1.1.184 | DHRS4 or CBR3 | 9862787, 11368003, 9799565
glutathione transferase (12-keto-LTB4) | 12-keto-LTB4 + GSH <-> 12-oxo-c-LTB3 | mitochondria | 2.5.1.18 | MGST1 or GSTO2 or GSTP1 or MGST2 or GSTZ1 or GSTT2B or GSTM1 or GSTM5 or GSTM3 or MGST3 or PTGES or GSTO1 or HPGDS or GSTM4 or GSTA4 or GSTA3 or GSTA5 or GSTK1 or GSTM2 or GSTA1 or GSTA2 | 8244977
carbonyl reductase (NADPH) (10,11-dihydro-12R-hydroxy-LTC4) | 10,11-dihydro-12R-hydroxy-LTC4 + NADP+ <-> 12-oxo-c-LTB3 + H+ + NADPH | mitochondria | 1.1.1.184 | DHRS4 or CBR1 or CBR3 | 8244977
12-keto-LTB4 reduction | 12-keto-LTB4 + H+ + NADH -> 10,11-dihydro-12-oxo-LTB4 + NAD+ | mitochondria | 1.3.1.- | PTGR1 or HSD17B12 or TECRL | 9862787, 8244977
carbonyl reductase (NADPH) (10,11-dihydro-12-oxo-LTB4) | 10,11-dihydro-12-oxo-LTB4 + H+ + NADPH -> 10,11-dihydro-LTB4 + NADP+ | mitochondria | 1.1.1.184 | DHRS4 or CBR1 or CBR3 | 9862787, 8244977
long-chain-fatty-acid-CoA ligase (10,11-dihydro-LTB4) | 10,11-dihydro-LTB4 + ATP + CoA -> 10,11-dihydro-LTB4-CoA + AMP + PPi | mitochondria | 6.2.1.3 | ACSL4 or ACSBG1 or ACSL3 or ACSBG2 or SLC27A2 or ACSL1 or ACSL6 or ACSL5 | 9784915
acyl-CoA oxidase (10,11-dihydro-LTB4-CoA) | 10,11-dihydro-LTB4-CoA + O2 -> 5(S),12(R)-dihydroxy-eicosa-2,8-trans-6,14-cis-tetraenoyl-CoA + H2O2 | mitochondria | 1.3.3.6 | ACADVL or ACADL or ACAD9 | 11368003, 9862787
hydroxyacyl-CoA dehydrogenase trifunctional multienzyme complex | 5(S),12(R)-dihydroxy-eicosa-2,8-trans-6,14-cis-tetraenoyl-CoA + H2O -> 3(S),5(S),12(R)-trihydroxy-eicosa-8-trans-6,14-cis-trienoyl-CoA | mitochondria | 4.2.1.17 | HADHA | 11368003, 9862787
3-hydroxyacyl-CoA dehydrogenase | 3(S),5(S),12(R)-trihydroxy-eicosa-8-trans-6,14-cis-trienoyl-CoA + NAD+ -> 3-oxo-5(S),12(R)-dihydroxy-eicosa-8-trans-6,14-cis-trienoyl-CoA + H+ + NADH | mitochondria | 1.1.1.35, 1.1.1.211 | HSD17B10 and HADHA and HADH | 11368003, 9862787
acetyl-CoA C-acyltransferase | 3-oxo-5(S),12(R)-dihydroxy-eicosa-8-trans-6,14-cis-trienoyl-CoA + CoA -> 3(S),10(R)-OH-octadeca-6-trans-4,12-cis-trienoyl-CoA + acetyl-CoA | mitochondria | 2.3.1.16, 1.1.1.211 | HADHA and HADHB and ACAA2 | 9862787, 11368003
palmitoyl-CoA hydrolase (3(S),10(R)-OH-octadeca-6-trans-4,12-cis-trienoyl-CoA) | 3(S),10(R)-OH-octadeca-6-trans-4,12-cis-trienoyl-CoA + H2O -> 3(S),10(R)-OH-octadeca-6-trans-4,12-cis-trienoate + CoA + H+ | mitochondria | 3.1.2.2 | ACOT7 or ACOT2 or BAAT or ACOT4 or ACOT1 or ACOT6 | 11673457
carbonyl reductase (NADPH) (10,11-dihydro-12-epi-LTB4) | 10,11-dihydro-12-epi-LTB4 + NADP+ <-> 10,11-dihydro-12-oxo-LTB4 + H+ + NADPH | mitochondria | 1.1.1.184 | DHRS4 or CBR1 or CBR3 | -
carbonyl reductase (NADPH) (leukotriene B4) | leukotriene B4 + NADP+ -> 12-keto-LTB4 + H+ + NADPH | mitochondria | 1.1.1.184 | DHRS4 or CBR1 or CBR3 | 7929234, 1326548
carbonyl reductase (NADPH) (leukotriene B4) | leukotriene B4 + NAD+ -> 12-keto-LTB4 + H+ + NADH | endoplasmic reticulum | 1.1.1.184 | DHRS4 or CBR3 | 9862787, 11368003, 9799565
leukotriene-B4 20-monooxygenase (12-keto-LTB4) | 12-keto-LTB4 + H+ + NADPH + O2 -> 12-oxo-20-hydroxy-LTB4 + H2O + NADP+ | endoplasmic reticulum | 1.14.14.94 | CYP4F11 or CYP4F22 or CYP4F2 or CYP4F8 or CYP4F3 | 9799565, 9862787, 11368003
leukotriene-B4 20-monooxygenase (12-oxo-20-hydroxy-LTB4) | 12-oxo-20-hydroxy-LTB4 + H+ + NADPH + O2 -> 12-oxo-20-dihydroxy-LTB4 + H2O + NADP+ | endoplasmic reticulum | 1.14.14.94 | CYP4F11 or CYP4F22 or CYP4F2 or CYP4F8 or CYP4F3 | 9799565, 9862787, 11368003
leukotriene-B4 20-monooxygenase (12-oxo-20-dihydroxy-LTB4) | 12-oxo-20-dihydroxy-LTB4 + H+ + NADPH + O2 -> 12-oxo-20-trihydroxy-LTB4 + H2O + NADP+ | endoplasmic reticulum | 1.14.14.94 | CYP4F11 or CYP4F22 or CYP4F2 or CYP4F8 or CYP4F3 | 9799565, 9862787, 11368003
12-oxo-20-carboxy-LTB4 hydrolysis | 12-oxo-20-carboxy-LTB4 + H+ + H2O <-> 12-oxo-20-trihydroxy-LTB4 | endoplasmic reticulum | - | - | 9799565, 9862787, 11368003
glutathione transferase (12-keto-LTB4) | 12-keto-LTB4 + GSH <-> 12-oxo-c-LTB3 | endoplasmic reticulum | 2.5.1.18 | MGST1 or GSTO2 or GSTP1 or MGST2 or GSTZ1 or GSTT2B or GSTM1 or GSTM5 or GSTM3 or MGST3 or PTGES or GSTO1 or HPGDS or GSTM4 or GSTA4 or GSTA3 or GSTA5 or GSTK1 or GSTM2 or GSTA1 or GSTA2 | 8244977
carbonyl reductase (NADPH) (leukotriene B4) | leukotriene B4 + NADP+ -> 12-keto-LTB4 + H+ + NADPH | peroxisome | 1.1.1.184 | DHRS4 or CBR1 or CBR3 | 7929234, 1326548
glutathione transferase (12-keto-LTB4) | 12-keto-LTB4 + GSH <-> 12-oxo-c-LTB3 | peroxisome | 2.5.1.18 | MGST1 or GSTO2 or GSTP1 or MGST2 or GSTZ1 or GSTT2B or GSTM1 or GSTM5 or GSTM3 or MGST3 or PTGES or GSTO1 or HPGDS or GSTM4 or GSTA4 or GSTA3 or GSTA5 or GSTK1 or GSTM2 or GSTA1 or GSTA2 | 8244977
carbonyl reductase (NADPH) (10,11-dihydro-12R-hydroxy-LTC4) | 10,11-dihydro-12R-hydroxy-LTC4 + NADP+ <-> 12-oxo-c-LTB3 + H+ + NADPH | peroxisome | 1.1.1.184 | DHRS4 or CBR1 or CBR3 | 8244977
12-keto-LTB4 reduction | 12-keto-LTB4 + H+ + NADH -> 10,11-dihydro-12-oxo-LTB4 + NAD+ | peroxisome | 1.3.1.- | PTGR1 or HSD17B12 or TECRL | 9862787, 8244977
carbonyl reductase (NADPH) (10,11-dihydro-12-oxo-LTB4) | 10,11-dihydro-12-oxo-LTB4 + H+ + NADPH -> 10,11-dihydro-LTB4 + NADP+ | peroxisome | 1.1.1.184 | DHRS4 or CBR1 or CBR3 | 9862787, 8244977
long-chain-fatty-acid-CoA ligase (10,11-dihydro-LTB4) | 10,11-dihydro-LTB4 + ATP + CoA -> 10,11-dihydro-LTB4-CoA + AMP + PPi | peroxisome | 6.2.1.3 | ACSL4 or ACSBG1 or ACSL3 or ACSBG2 or SLC27A2 or ACSL1 or ACSL6 or ACSL5 | 9784915
acyl-CoA oxidase (10,11-dihydro-LTB4-CoA) | 10,11-dihydro-LTB4-CoA + FAD -> 5(S),12(R)-dihydroxy-eicosa-2,8-trans-6,14-cis-tetraenoyl-CoA + FADH2 | peroxisome | 1.3.3.6 | ACOX3 or ACOX1 | 11368003, 9862787
enoyl-CoA hydratase | 5(S),12(R)-dihydroxy-eicosa-2,8-trans-6,14-cis-tetraenoyl-CoA + H2O -> 3(S),5(S),12(R)-trihydroxy-eicosa-8-trans-6,14-cis-trienoyl-CoA | peroxisome | 4.2.1.17 | HADHA and EHHADH and ECI1 and ECI2 | 11368003, 9862787
3-hydroxyacyl-CoA dehydrogenase | 3(S),5(S),12(R)-trihydroxy-eicosa-8-trans-6,14-cis-trienoyl-CoA + NAD+ -> 3-oxo-5(S),12(R)-dihydroxy-eicosa-8-trans-6,14-cis-trienoyl-CoA + H+ + NADH | peroxisome | 1.1.1.35, 1.1.1.211 | ACAA1 and EHHADH and HSD17B4 | 11368003, 9862787
acetyl-CoA C-acyltransferase | 3-oxo-5(S),12(R)-dihydroxy-eicosa-8-trans-6,14-cis-trienoyl-CoA + CoA -> 3(S),10(R)-OH-octadeca-6-trans-4,12-cis-trienoyl-CoA + acetyl-CoA | peroxisome | 2.3.1.16 | ACAA1 and MYO5B | 9862787, 11368003
palmitoyl-CoA hydrolase (3(S),10(R)-OH-octadeca-6-trans-4,12-cis-trienoyl-CoA) | 3(S),10(R)-OH-octadeca-6-trans-4,12-cis-trienoyl-CoA + H2O -> 3(S),10(R)-OH-octadeca-6-trans-4,12-cis-trienoate + CoA + H+ | peroxisome | 3.1.2.2 | ACOT7 or ACOT2 or BAAT or ACOT4 or ACOT1 or ACOT6 | 11673457
carbonyl reductase (NADPH) (10,11-dihydro-12-epi-LTB4) | 10,11-dihydro-12-epi-LTB4 + NADP+ <-> 10,11-dihydro-12-oxo-LTB4 + H+ + NADPH | peroxisome | 1.1.1.184 | DHRS4 or CBR1 or CBR3 | -
carbonyl reductase (NADPH) (leukotriene B4) | leukotriene B4 + NAD+ -> 12-keto-LTB4 + H+ + NADH | peroxisome | 1.1.1.184 | DHRS4 or CBR3 | 9862787, 11368003, 9799565
carbonyl reductase (NADPH) (12-oxo-10,11-dihydro-20-COOH-LTB4) | 12-oxo-10,11-dihydro-20-COOH-LTB4 + NADP+ <-> 12-oxo-20-carboxy-LTB4 + H+ + NADPH | cytosol | 1.1.1.184 | DHRS4 or CBR1 or CBR3 | 8244977, 9862787
carbonyl reductase (NADPH) (12-oxo-10,11-dihydro-20-COOH-LTB4) | 12-oxo-10,11-dihydro-20-COOH-LTB4 + NADP+ <-> 12-oxo-20-carboxy-LTB4 + H+ + NADPH | endoplasmic reticulum | 1.1.1.184 | DHRS4 or CBR1 or CBR3 | 8244977, 9862787
cytochrome P450 (leukotriene B4) | H+ + leukotriene B4 + NADPH + O2 -> 20-OH-LTB4 + H2O + NADP+ | mitochondria | 1.14.14.94 | CYP4F11 or CYP4F22 or CYP4F2 or CYP4F8 or CYP4F3 | -
alcohol dehydrogenase (20-OH-LTB4) | 20-OH-LTB4 + NAD+ <-> 20-oxo-LTB4 + H+ + NADH | mitochondria | 1.1.1.1 | ADHFE1 or ADH6 or ADH1A or ADH7 or ADH5 or ADH4 or ADH1C | 9862787, 11368003, 9799565
aldehyde dehydrogenase (NAD(+)) (20-COOH-LTB4) | 20-COOH-LTB4 + 2 H+ + NADH <-> 20-oxo-LTB4 + H2O + NAD+ | mitochondria | 1.2.1.3 | ALDH3A2 or ALDH2 or ALDH1B1 or ALDH9A1 or ALDH7A1 | 9799565, 9862787, 11368003
cytochrome P450 (leukotriene B4) | H+ + leukotriene B4 + NADPH + O2 -> 20-OH-LTB4 + H2O + NADP+ | endoplasmic reticulum | 1.14.14.94 | CYP4F11 or CYP4F22 or CYP4F2 or CYP4F8 or CYP4F3 | -
alcohol dehydrogenase (20-OH-LTB4) | 20-OH-LTB4 + NAD+ <-> 20-oxo-LTB4 + H+ + NADH | endoplasmic reticulum | 1.1.1.1 | ADH6 or ADH1A or ADH7 or ADH5 or ADH4 or ADH1C | 9862787, 11368003, 9799565
aldehyde dehydrogenase (NAD(+)) (20-COOH-LTB4) | 20-COOH-LTB4 + 2 H+ + NADH <-> 20-oxo-LTB4 + H2O + NAD+ | endoplasmic reticulum | 1.2.1.3 | ALDH3A2 or ALDH2 or ALDH1B1 or ALDH9A1 or ALDH7A1 | 9799565, 9862787, 11368003
20-dihydroxy-LTB4 to 20-oxo-LTB4 conversion | 20-dihydroxy-LTB4 <-> 20-oxo-LTB4 + H2O | endoplasmic reticulum | - | - | 9799565, 9862787, 11368003
cytochrome P450 (20-OH-LTB4) | 20-OH-LTB4 + H+ + NADPH + O2 -> 20-dihydroxy-LTB4 + H2O + NADP+ | endoplasmic reticulum | 1.14.14.94 | CYP4F11 or CYP4F22 or CYP4F2 or CYP4F8 or CYP4F3 | 9799565, 9862787, 11368003
leukotriene-B4 20-monooxygenase (20-dihydroxy-LTB4) | 20-dihydroxy-LTB4 + H+ + NADPH + O2 -> 20-trihydroxy-LTB4 + H2O + NADP+ | endoplasmic reticulum | 1.14.14.94 | CYP4F11 or CYP4F22 or CYP4F2 or CYP4F8 or CYP4F3 | 9799565, 9862787, 11368003
20-COOH-LTB4 hydrolysis | 20-COOH-LTB4 + H+ + H2O <-> 20-trihydroxy-LTB4 | endoplasmic reticulum | - | - | 9799565, 9862787, 11368003
carbonyl reductase (NADPH) (5-oxo-6-trans-LTB4) | 5-oxo-6-trans-LTB4 + H+ + NADPH <-> 6-trans-LTB4 + NADP+ | cytosol | 1.1.1.184 | DHRS4 or CBR1 or CBR3 | 9694844
carbonyl reductase (NADPH) (5-oxo-6-trans-LTB4) | 5-oxo-6-trans-LTB4 + H+ + NADPH <-> 6-trans-LTB4 + NADP+ | mitochondria | 1.1.1.184 | DHRS4 or CBR1 or CBR3 | 9694844
carbonyl reductase (NADPH) (5-oxo-6-trans-LTB4) | 5-oxo-6-trans-LTB4 + H+ + NADPH <-> 6-trans-LTB4 + NADP+ | peroxisome | 1.1.1.184 | DHRS4 or CBR1 or CBR3 | 9694844
cytochrome P450 (5-oxo-6-trans-LTB4) | 5-oxo-6-trans-LTB4 + H+ + NADPH <-> 6,7-dihydro-5-oxo-LTB4 + NADP+ | cytosol | - | CYP3A43 or CYP2D6 or CYP3A5 or CYP2E1 or CYP2J2 or CYP1B1 or CYP2C9 or CYP2C8 or CYP1A1 or CYP1A2 or CYP4B1 or CYP2U1 or CYP3A4 or CYP3A7 or CYP2S1 or CYP4F11 or CYP4Z1 or CYP4F12 or CYP2B6 or CYP2F1 or CYP2A13 or CYP2A7 or CYP2A6 | -
unspecific monooxygenase (6,7-dihydro-5-oxo-LTB4) | 6,7-dihydro-5-oxo-LTB4 + H+ + NADPH <-> 6,7-dihydro-LTB4 + NADP+ | cytosol | 1.14.14.1 | CYP3A43 or CYP2D6 or CYP3A5 or CYP2C18 or CYP2E1 or CYP2J2 or CYP1B1 or CYP2C9 or CYP2C8 or CYP1A1 or CYP1A2 or CYP4B1 or CYP2U1 or CYP3A4 or CYP3A7 or CYP2C19 or CYP2S1 or CYP4F11 or CYP4F8 or CYP2B6 or CYP2F1 or CYP2A13 or CYP2A7 or CYP2A6 | 9694844
long-chain-fatty-acid-CoA ligase (6,7-dihydro-5-oxo-LTB4) | 6,7-dihydro-5-oxo-LTB4 + ATP + CoA -> 5-oxo-12(R)-hydroxy-eicosa-(8E,10E,14Z)-trienoyl-CoA + AMP + PPi | cytosol | 6.2.1.3 | ACSL4 or ACSBG1 or ACSL3 or ACSBG2 or SLC27A2 or ACSL1 or ACSL6 or ACSL5 | 9784915
cytochrome P450 (5-oxo-6-trans-LTB4) | 5-oxo-6-trans-LTB4 + H+ + NADPH <-> 6,7-dihydro-5-oxo-LTB4 + NADP+ | mitochondria | - | CYP3A43 or CYP2C18 or CYP2E1 or CYP2J2 or CYP1B1 or CYP2C9 or CYP2C8 or CYP1A1 or CYP1A2 or CYP4B1 or CYP2U1 or CYP3A4 or CYP3A7 or CYP2S1 or CYP4F11 or CYP4Z1 or CYP4F12 or CYP4F8 or CYP2B6 or CYP2F1 or CYP2A13 or CYP2A7 or CYP2A6 | -
unspecific monooxygenase (6,7-dihydro-5-oxo-LTB4) | 6,7-dihydro-5-oxo-LTB4 + H+ + NADPH <-> 6,7-dihydro-LTB4 + NADP+ | mitochondria | 1.14.14.1 | CYP3A43 or CYP3A5 or CYP2E1 or CYP2J2 or CYP1B1 or CYP2C9 or CYP2C8 or CYP1A1 or CYP1A2 or CYP4B1 or CYP2U1 or CYP3A4 or CYP3A7 or CYP2C19 or CYP2S1 or CYP4F11 or CYP4Z1 or CYP4F8 or CYP2F1 or CYP2A13 or CYP2A7 or CYP2A6 | 9694844